Purine and Pyrimidine Biosynthesis in an organism or community that the file does not name
Subsystem of EColiGenomeScale (ECGS) (klamt-lab/CommModelPy), a genome-scale metabolic model of an organism or community that the file does not name. It holds 25 reactions.
The model file names no subsystems; reactions are grouped by the subsystem or pathway that their identifiers have in BiGG, VMH, KEGG or MetaCyc, so a group may be only a fragment of its pathway.

1. Phosphoribosylaminoimidazole carboxylase (mutase rxn) (AIRC3), EC 5.4.99.18
   5-amino-1-(5-phospho-D-ribosyl)imidazole-4-carboxylate <-> 5-phosphoribosyl-5-carboxyaminoimidazole  (cytosol)

2. Aspartate carbamoyltransferase (ASPCT), EC 2.1.3.2
   L-Aspartate + Carbamoylphosphate -> N-Carbamoyl-L-aspartate + H+ + Phosphate  (cytosol)

3. Dihydroorotase (DHORTS), EC 3.5.2.3
   (S)-Dihydroorotate + H2O <-> N-Carbamoyl-L-aspartate + H+  (cytosol)

4. CTP synthase (glutamine) (CTPS2), EC 6.3.4.2
   ATP + L-Glutamine + H2O + UTP -> ADP + CTP + L-Glutamate + 2 H+ + Phosphate  (cytosol)

5. Dihydoorotic acid dehydrogenase (quinone8) (DHORD2)
   (S)-Dihydroorotate + Ubiquinone-8 -> Orotate + Ubiquinol-8  (cytosol)

6. Orotate phosphoribosyltransferase (ORPT), EC 2.4.2.10
   Orotidine5#-phosphate + Diphosphate <-> Orotate + 5-Phospho-alpha-D-ribose1-diphosphate  (cytosol)

7. Glutamine phosphoribosyldiphosphate amidotransferase (GLUPRT), EC 2.4.2.14
   L-Glutamine + H2O + 5-Phospho-alpha-D-ribose1-diphosphate -> L-Glutamate + Diphosphate + 5-Phospho-beta-D-ribosylamine  (cytosol)

8. Phosphoribosylglycinamide synthase (PRAGSr), EC 6.3.4.13
   ATP + Glycine + 5-Phospho-beta-D-ribosylamine <-> ADP + N1-(5-Phospho-D-ribosyl)glycinamide + H+ + Phosphate  (cytosol)

9. Phosphoribosylglycinamide formyltransferase (GARFT), EC 2.1.2.2
   10-Formyltetrahydrofolate + N1-(5-Phospho-D-ribosyl)glycinamide <-> N2-Formyl-N1-(5-phospho-D-ribosyl)glycinamide + H+ + 5,6,7,8-Tetrahydrofolate  (cytosol)

10. Phosphoribosylformylglycinamidine synthase (PRFGS), EC 6.3.5.3
   ATP + N2-Formyl-N1-(5-phospho-D-ribosyl)glycinamide + L-Glutamine + H2O -> ADP + 2-(Formamido)-N1-(5-phospho-D-ribosyl)acetamidine + L-Glutamate + H+ + Phosphate  (cytosol)

11. Phosphoribosylaminoimidazole synthase (PRAIS), EC 6.3.3.1
   ATP + 2-(Formamido)-N1-(5-phospho-D-ribosyl)acetamidine -> ADP + 5-amino-1-(5-phospho-D-ribosyl)imidazole + 2 H+ + Phosphate  (cytosol)

12. Phosphoribosylaminoimidazole carboxylase (AIRC2), EC 6.3.4.18
   5-amino-1-(5-phospho-D-ribosyl)imidazole + ATP + Bicarbonate -> 5-phosphoribosyl-5-carboxyaminoimidazole + ADP + H+ + Phosphate  (cytosol)

13. Phosphoribosylaminoimidazolecarboxamide formyltransferase (AICART), EC 2.1.2.3
   10-Formyltetrahydrofolate + 5-Amino-1-(5-Phospho-D-ribosyl)imidazole-4-carboxamide <-> 5-Formamido-1-(5-phospho-D-ribosyl)imidazole-4-carboxamide + 5,6,7,8-Tetrahydrofolate  (cytosol)

14. IMP cyclohydrolase (IMPC), EC 2.1.2.3, 3.5.4.10
   H2O + IMP <-> 5-Formamido-1-(5-phospho-D-ribosyl)imidazole-4-carboxamide  (cytosol)

15. GAR transformylase-T (GART), EC 2.1.2, 2.1.2.-
   ATP + Formate + N1-(5-Phospho-D-ribosyl)glycinamide -> ADP + N2-Formyl-N1-(5-phospho-D-ribosyl)glycinamide + H+ + Phosphate  (cytosol)

16. Dihydroorotic acid (menaquinone-8) (DHORD5)
   (S)-Dihydroorotate + Menaquinone8 -> Menaquinol8 + Orotate  (cytosol)

17. Orotidine-5'-phosphate decarboxylase (OMPDC), EC 4.1.1.23
   H+ + Orotidine5#-phosphate -> CO2 + UMP  (cytosol)

18. Phosphoribosylaminoimidazolesuccinocarboxamide synthase (PRASCSi), EC 6.3.2.6
   5-amino-1-(5-phospho-D-ribosyl)imidazole-4-carboxylate + L-Aspartate + ATP -> (S)-2-[5-Amino-1-(5-phospho-D-ribosyl)imidazole-4-carboxamido]succinate + ADP + H+ + Phosphate  (cytosol)

19. Adenylosuccinate lyase (ADSL2r), EC 4.3.2.2
   (S)-2-[5-Amino-1-(5-phospho-D-ribosyl)imidazole-4-carboxamido]succinate <-> 5-Amino-1-(5-Phospho-D-ribosyl)imidazole-4-carboxamide + Fumarate  (cytosol)

20. Adenylsuccinate lyase (ADSL1r), EC 4.3.2.2
   N6-(1,2-Dicarboxyethyl)-AMP <-> AMP + Fumarate  (cytosol)

21. Fumarate dependent DHORD (DHORDfum), EC 1.3.98.1
   (S)-Dihydroorotate + Fumarate -> Orotate + Succinate  (cytosol)

22. Adenylosuccinate synthase (ADSS), EC 6.3.4.4
   L-Aspartate + GTP + IMP -> N6-(1,2-Dicarboxyethyl)-AMP + GDP + 2 H+ + Phosphate  (cytosol)

23. GMP reductase (GMPR), EC 1.7.1.7
   GMP + 2 H+ + Nicotinamideadeninedinucleotidephosphate-reduced -> IMP + Nicotinamideadeninedinucleotidephosphate + Ammonium  (cytosol)

24. IMP dehydrogenase (IMPD), EC 1.1.1.205
   H2O + IMP + Nicotinamideadeninedinucleotide -> H+ + Nicotinamideadeninedinucleotide-reduced + Xanthosine5#-phosphate  (cytosol)

25. GMP synthase (GMPS2), EC 6.3.5.2
   ATP + L-Glutamine + H2O + Xanthosine5#-phosphate -> AMP + L-Glutamate + GMP + 2 H+ + Diphosphate  (cytosol)